# Cardiolipin Biosynthesis CL(14:0/18:0/18:0/18:2(9Z,12Z)) (SMP0082993, PW084011)

Organism: Caenorhabditis elegans
Category: Metabolite Pathway / Metabolic

## Steps
1. NADH + Dihydroxyacetone phosphate + Hydrogen Ion => NAD + Glycerol 3-phosphate; catalyst: Glycerol-3-phosphate dehydrogenase [NAD(+)], cytoplasmic (gpdh-2)
2. Tetradecanoyl-CoA + Glycerol 3-phosphate => Coenzyme A + LPA(14:0/0:0); catalyst: Probable glycerol-3-phosphate acyltransferase, mitochondrial (acl-6)
3. Stearoyl-CoA + LPA(14:0/0:0) => Coenzyme A + PA(14:0/18:0); catalyst: Putative 1-acyl-sn-glycerol-3-phosphate acyltransferase acl-1 (acl-1)
4. Transport: PA(14:0/18:0) [Mitochondrial Outer Membrane] => PA(14:0/18:0) [Mitochondrial Inner Membrane]
5. Cytidine triphosphate + PA(14:0/18:0) => CDP-DG(14:0/18:0) + Pyrophosphate; catalyst: Phosphatidate cytidylyltransferase (cdgs-1); EC 2.7.7.41
6. CDP-DG(14:0/18:0) + Glycerol 3-phosphate => Cytidine monophosphate + PGP(14:0/18:0); catalyst: CDP-diacylglycerol--glycerol-3-phosphate 3-phosphatidyltransferase (pgs-1); EC 2.7.8.5
7. Water + PGP(14:0/18:0) => PG(14:0/18:0) + Phosphate; catalyst: Uncharacterized protein (F13D11.3)
8. CDP-DG(18:0/18:2(9Z,12Z)) + PG(14:0/18:0) => Cytidine monophosphate + CL(14:0/18:0/18:0/18:2(9Z,12Z)); catalyst: Probable cardiolipin synthase (CMP-forming) (crls-1)

## Linked pathways
Glycolysis via Dihydroxyacetone phosphate

## Proteins
Probable glycerol-3-phosphate dehydrogenase 2 (gpdh-2, P34517); Probable cardiolipin synthase (CMP-forming) (crls-1, O01916); Uncharacterized protein (F13D11.3, Q19388); CDP-diacylglycerol--glycerol-3-phosphate 3-phosphatidyltransferase (pgs-1, Q9BL79); Phosphatidate cytidylyltransferase (cdgs-1, P53439); Putative 1-acyl-sn-glycerol-3-phosphate acyltransferase acl-1 (acl-1, Q93841); Probable glycerol-3-phosphate acyltransferase, mitochondrial (acl-6, Q22949)

## Metabolites
CDP-DG(14:0/18:0); CDP-DG(18:0/18:2(9Z,12Z)); CL(14:0/18:0/18:0/18:2(9Z,12Z)); Coenzyme A; Cytidine monophosphate; Cytidine triphosphate; Dihydroxyacetone phosphate; Glycerol 3-phosphate; Hydrogen Ion; LPA(14:0/0:0); NAD; NADH; PA(14:0/18:0); PG(14:0/18:0); PGP(14:0/18:0); Phosphate; Pyrophosphate; Stearoyl-CoA; Tetradecanoyl-CoA; Water

## Summary
Cardiolipin (CL) is an important component of the inner mitochondrial membrane where it constitutes about 20% of the total lipid composition. It is essential for the optimal function of numerous enzymes that are involved in mitochondrial energy metabolism (Wikipedia). Cardiolipin biosynthesis occurs mainly in the mitochondria, but there also exists an alternative synthesis route for CDP-diacylglycerol that takes place in the endoplasmic reticulum. This second route may supplement this pathway. All membrane-localized enzymes are coloured dark green in the image. First, dihydroxyacetone phosphate (or glycerone phosphate) from glycolysis is used by the cytosolic enzyme glycerol-3-phosphate dehydrogenase [NAD(+)] to synthesize sn-glycerol 3-phosphate. Second, the mitochondrial outer membrane enzyme glycerol-3-phosphate acyltransferase esterifies an acyl-group to the sn-1 position of sn-glycerol 3-phosphate to form 1-acyl-sn-glycerol 3-phosphate (lysophosphatidic acid or LPA). Third, the enzyme 1-acyl-sn-glycerol-3-phosphate acyltransferase converts LPA into phosphatidic acid (PA or 1,2-diacyl-sn-glycerol 3-phosphate) by esterifying an acyl-group to the sn-2 position of the glycerol backbone. PA is then transferred to the inner mitochondrial membrane to continue cardiolipin synthesis. Fourth, magnesium-dependent phosphatidate cytidylyltransferase catalyzes the conversion of PA into CDP-diacylglycerol. Fifth, CDP-diacylglycerol--glycerol-3-phosphate 3-phosphatidyltransferase synthesizes phosphatidylglycerophosphate (PGP). Sixth, phosphatidylglycerophosphatase and protein-tyrosine phosphatase dephosphorylates PGP to form phosphatidylglycerol (PG). Last, cardiolipin synthase catalyzes the synthesis of cardiolipin by transferring a phosphatidyl group from a second CDP-diacylglycerol to PG.

## References
PMID 22409430, PMID 28978773, PMID 26121959, PMID 7906398, PMID 9851916, PMID 24449268